2026801.0 (lanl/friendlyNets): Lysine biosynthesis
Organism: Verrucomicrobiales bacterium
14 reactions and 11 genes.
The model file names no subsystems; reactions are grouped by the subsystem or pathway that their identifiers have in BiGG, VMH, KEGG or MetaCyc, so a group may be only a fragment of its pathway.

- N-Succinyl-L-2,6-diaminopimelate + H2O <=> Succinate + LL-2,6-Diaminopimelate in the cytosol. N-Succinyl-LL-2,6-diaminoheptanedioate amidohydrolase (EC 3.5.1.18), encoded by HBJ86044.1.
- LL-2,6-Diaminopimelate <=> meso-2,6-Diaminopimelate in the cytosol. LL-2,6-Diaminoheptanedioate 2-epimerase (EC 5.1.1.7), encoded by HBJ86316.1.
- UDP-N-acetylmuramoyl-L-alanyl-D-glutamate + ATP + meso-2,6-Diaminopimelate => UDP-N-acetylmuramoyl-L-alanyl-D-gamma-glutamyl-meso-2-6-diaminopimelate + ADP + Phosphate + H+ in the cytosol. UDP-N-acetylmuramoyl-L-alanyl-D-glutamate:(L)-meso-2,6-diaminoheptanedioate gamma-ligase (ADP-forming) (EC 6.3.2.13), encoded by HBJ87396.1.
- ATP + Ala-Ala + UDP-N-acetylmuramoyl-L-alanyl-D-gamma-glutamyl-meso-2-6-diaminopimelate => ADP + Phosphate + H+ + UDP-N-acetylmuramoyl-L-alanyl-D-glutamyl-6-carboxy-L-lysyl-D-alanyl- D-alanine in the cytosol. UDP-N-acetylmuramoyl-L-alanyl-D-glutamyl-meso-2,6-diaminoheptanedioate:D-alanyl-D-alanine ligase(ADP-forming) (EC 6.3.2.10, 6.3.2.15), encoded by HBJ87848.1.
- H+ + meso-2,6-Diaminopimelate => CO2 + L-Lysine in the cytosol. meso-2,6-diaminoheptanedioate carboxy-lyase (L-lysine-forming) (EC 4.1.1.20), no gene assigned.
- N-acetyl-LL-2,6-diaminopimelate + H2O <=> Acetate + LL-2,6-Diaminopimelate in the cytosol. N6-Acetyl-LL-2,6-diaminoheptanedioate amidohydrolase (EC 3.5.1.47), encoded by HBJ82660.1.
- 2-Oxoglutarate + LL-2,6-Diaminopimelate => tetrahydrodipicolinate + H2O + L-Glutamate + H+ in the cytosol. LL-2,6-diaminoheptanedioate:2-oxoglutarate aminotransferase (EC 2.6.1.83), encoded by HBJ84078.1.
- L-2-Acetamido-6-oxopimelate + L-Glutamate => 2-Oxoglutarate + N-acetyl-LL-2,6-diaminopimelate in the cytosol. Acetyl-L,L-diaminopimelate aminotransferase (EC 2.6.1.-), no gene assigned.
- NADP + tetrahydrodipicolinate <=> NADPH + H+ + Dihydrodipicolinate in the cytosol. 2,3,4,5-Tetrahydrodipicolinate:NADP+ oxidoreductase (EC 1.3.1.26), encoded by HBJ84724.1.
- H2O + NADP + tetrahydrodipicolinate <=> NADPH + H+ + (2S,4S)-4-Hydroxy-2,3,4,5-tetrahydrodipicolinate in the cytosol. 2,3,4,5-tetrahydrodipicolinate:NADP+ 4-oxidoreductase, encoded by HBJ84724.1.
- Pyruvate + L-Aspartate4-semialdehyde <=> (2S,4S)-4-Hydroxy-2,3,4,5-tetrahydrodipicolinate + H2O + H+ in the cytosol. L-aspartate-4-semialdehyde hydro-lyase [adding pyruvate and cyclizing; (2S,4S)-4-hydroxy-2,3,4,5-tetrahydrodipicolinate-forming] (EC 4.3.3.7), encoded by HBJ83380.1 or HBJ84491.1 or HBJ84868.1 or HBJ86317.1.
- H2O + NAD + tetrahydrodipicolinate <=> NADH + H+ + (2S,4S)-4-Hydroxy-2,3,4,5-tetrahydrodipicolinate in the cytosol. 2,3,4,5-tetrahydrodipicolinate:NAD+ 4-oxidoreductase (EC 1.17.1.8), encoded by HBJ84724.1.
- H2O + Acetyl-CoA + tetrahydrodipicolinate => CoA + L-2-Acetamido-6-oxopimelate in the cytosol. Acetyl-CoA:L-2,3,4,5-tetrahydrodipicolinate N2-acetyltransferase (EC 2.3.1.89), no gene assigned.
- L-2-Amino-6-oxopimelate => H2O + H+ + tetrahydrodipicolinate in the cytosol. rxn03012 (EC 3.5.99.-), no gene assigned.